One subsystem of Sc_iND750 (zenenhm85/FBA), a genome-scale metabolic model of Saccharomyces cerevisiae S288C: 4 reactions and 7 genes.

1. L asparaginase, EC 3.5.1.1
   L Asparagine + H2O -> L Aspartate + Ammonium  (cytosol)
   Genes: ASP1

2. L asparaginase extracellular, EC 3.5.1.1
   L Asparagine + H2O -> L Aspartate + Ammonium  (extra_organism)
   Genes: ASP3-4 or ASP3-3 or ASP3-2 or ASP3-1

3. Asparaginyl tRNA synthetase, EC 6.1.1.22
   L Asparagine + ATP + tRNA Asn R -> AMP + L Asparaginyl tRNA Asn + Diphosphate  (cytosol)
   Genes: DED81

4. asparaginyl tRNA synthetase miotchondrial, EC 6.1.1.22
   L Asparagine + ATP + tRNA Asn R -> AMP + L Asparaginyl tRNA Asn + Diphosphate  (mitochondria)
   Genes: SLM5

Genes: ASP1, ASP3-4, ASP3-3, ASP3-2, ASP3-1, DED81, SLM5

Subsystem: Asparagine metabolism